Pentose phosphate pathway in Levilactobacillus brevis
Subsystem of Lactobacillus brevis strain BSO 310 (Tjmoutinho/Lactobacillus), a genome-scale metabolic model of Levilactobacillus brevis. It holds 16 reactions and 28 genes.
The model file names no subsystems; reactions are grouped by the subsystem or pathway that their identifiers have in BiGG, VMH, KEGG or MetaCyc, so a group may be only a fragment of its pathway.

1. ATP:D-ribose 5-phosphotransferase (rxn00772_c), EC 2.7.1.15
   ATP + D-Ribose <=> ADP + H+ + ribose-5-phosphate  (cytosol)
   Genes: 1580__SBML_DOTZSBML_DOT__peg_._2799 or 1580__SBML_DOTZSBML_DOT__peg_._515 or 1580__SBML_DOTZSBML_DOT__peg_._530 or 1580__SBML_DOTZSBML_DOT__peg_._598

2. ATP:D-ribose-5-phosphate diphosphotransferase (rxn00770_c), EC 2.7.6.1
   ATP + ribose-5-phosphate <=> AMP + H+ + PRPP  (cytosol)
   Genes: 1580__SBML_DOTZSBML_DOT__peg_._1334 or 1580__SBML_DOTZSBML_DOT__peg_._506

3. Sedoheptulose-7-phosphate:D-glyceraldehyde-3-phosphate glycolaldehyde transferase (rxn01200_c), EC 2.2.1.1
   Glyceraldehyde3-phosphate + Sedoheptulose7-phosphate <=> ribose-5-phosphate + D-Xylulose5-phosphate  (cytosol)
   Genes: 1580__SBML_DOTZSBML_DOT__peg_._2301 or 1580__SBML_DOTZSBML_DOT__peg_._516

4. D-Ribose 1,5-phosphomutase (rxn00778_c), EC 5.4.2.2, 5.4.2.7
   Ribose 1-phosphate <=> ribose-5-phosphate  (cytosol)
   Genes: (1580__SBML_DOTZSBML_DOT__peg_._413 or 1580__SBML_DOTZSBML_DOT__peg_._541) or (1580__SBML_DOTZSBML_DOT__peg_._2090 or 1580__SBML_DOTZSBML_DOT__peg_._339)

5. D-Ribulose-5-phosphate 3-epimerase (rxn01116_c), EC 5.1.3.1
   D-Ribulose5-phosphate <=> D-Xylulose5-phosphate  (cytosol)
   Genes: 1580__SBML_DOTZSBML_DOT__peg_._1537

6. D-Xylulose 5-phosphate D-glyceraldehyde-3-phosphate-lyase (adding phosphate; acetyl-phosphate-forming) (rxn01187_c), EC 4.1.2.22, 4.1.2.9
   Phosphate + D-Xylulose5-phosphate => H2O + Glyceraldehyde3-phosphate + Acetylphosphate  (cytosol)
   Genes: 1580__SBML_DOTZSBML_DOT__peg_._1329 or 1580__SBML_DOTZSBML_DOT__peg_._1763

7. 2-dehydro-3-deoxy-D-gluconate-6-phosphate D-glyceraldehyde-3-phosphate-lyase (rxn03884_c), EC 4.1.2.-, 4.1.2.14
   2-Keto-3-deoxy-6-phosphogluconate <=> Pyruvate + Glyceraldehyde3-phosphate  (cytosol)
   Genes: (1580__SBML_DOTZSBML_DOT__peg_._2352 or 1580__SBML_DOTZSBML_DOT__peg_._53) and (1580__SBML_DOTZSBML_DOT__peg_._2352 or 1580__SBML_DOTZSBML_DOT__peg_._53)

8. sedoheptulose-7-phosphate:D-glyceraldehyde-3-phosphate glyceronetransferase (rxn01333_c), EC 2.2.1.2
   Glyceraldehyde3-phosphate + Sedoheptulose7-phosphate <=> D-fructose-6-phosphate + D-Erythrose4-phosphate  (cytosol)
   Genes: 1580__SBML_DOTZSBML_DOT__peg_._2437

9. 2-deoxy-D-ribose-5-phosphate acetaldehyde-lyase (D-glyceraldehyde-3-phosphate-forming) (rxn00784_c), EC 4.1.2.4
   deoxyribose-5-phosphate <=> Acetaldehyde + Glyceraldehyde3-phosphate  (cytosol)
   Genes: 1580__SBML_DOTZSBML_DOT__peg_._534 or 1580__SBML_DOTZSBML_DOT__peg_._542

10. ATP:2-dehydro-3-deoxy-D-gluconate 6-phosphotransferase (rxn01123_c), EC 2.7.1.178, 2.7.1.45
   ATP + 2-keto-3-deoxygluconate <=> ADP + H+ + 2-Keto-3-deoxy-6-phosphogluconate  (cytosol)
   Genes: 1580__SBML_DOTZSBML_DOT__peg_._2159 or 1580__SBML_DOTZSBML_DOT__peg_._349

11. 2-Deoxy-D-ribose 1-phosphate 1,5-phosphomutase (rxn01986_c), EC 5.4.2.7
   deoxyribose-1-phosphate <=> deoxyribose-5-phosphate  (cytosol)
   Genes: 1580__SBML_DOTZSBML_DOT__peg_._413 or 1580__SBML_DOTZSBML_DOT__peg_._541

12. Deoxyribokinase (rxn01987_c), EC 2.7.1.15
   ADP + H+ + deoxyribose-5-phosphate <=> ATP + Thyminose  (cytosol)
   Genes: 1580__SBML_DOTZSBML_DOT__peg_._2799 or 1580__SBML_DOTZSBML_DOT__peg_._515 or 1580__SBML_DOTZSBML_DOT__peg_._530 or 1580__SBML_DOTZSBML_DOT__peg_._598

13. ATP:D-Gluconate 6-phosphotransferase (rxn01275_c), EC 2.7.1.12
   ATP + GLCN <=> ADP + H+ + 6-Phospho-D-gluconate  (cytosol)
   Genes: (1580__SBML_DOTZSBML_DOT__peg_._42 or 1580__SBML_DOTZSBML_DOT__peg_._740) or (1580__SBML_DOTZSBML_DOT__peg_._42 or 1580__SBML_DOTZSBML_DOT__peg_._740)

14. 6-Phospho-D-gluconate:NADP+ 2-oxidoreductase (decarboxylating) (rxn01115_c), EC 1.1.1.351, 1.1.1.44
   NADP + 6-Phospho-D-gluconate => NADPH + CO2 + D-Ribulose5-phosphate  (cytosol)
   Genes: 1580__SBML_DOTZSBML_DOT__peg_._1841 or 1580__SBML_DOTZSBML_DOT__peg_._41

15. beta-D-Glucose-6-phosphate:NADP+ 1-oxoreductase (rxn01975_c), EC 1.1.1.49
   NADP + beta-D-Glucose 6-phosphate <=> NADPH + H+ + 6-phospho-D-glucono-1-5-lactone  (cytosol)
   Genes: 1580__SBML_DOTZSBML_DOT__peg_._1845

16. 6-Phospho-D-glucono-1,5-lactone lactonohydrolase (rxn01476_c), EC 3.1.1.31
   H2O + 6-phospho-D-glucono-1-5-lactone => H+ + 6-Phospho-D-gluconate  (cytosol)
   Genes: 1580__SBML_DOTZSBML_DOT__peg_._2532